Gut microbiome atlas model msp_0387: Pyruvate metabolism
Organism: Firmicutes bacterium CAG:882 (metagenomic species pangenome msp_0387)
13 reactions.
The model file names no subsystems; reactions are grouped by the subsystem or pathway that their identifiers have in BiGG, VMH, KEGG or MetaCyc, so a group may be only a fragment of its pathway.

1. ATP:pyruvate,orthophosphate phosphotransferase, EC 2.7.9.1
   PPi + AMP + Phosphoenolpyruvate -> ATP + Phosphate + Pyruvate + H+  (cytosol)

2. Acetyl-CoA:formate C-acetyltransferase, EC 2.3.1.54
   CoA + Pyruvate -> Acetyl-CoA + Formate  (cytosol)

3. Acetyl-CoA hydrolase, EC 3.1.2.1
   H2O + Acetyl-CoA -> CoA + Acetate + H+  (cytosol)

4. (S)-Malate:NADP+ oxidoreductase(oxaloacetate-decarboxylating), EC 1.1.1.38, 1.1.1.39, 1.1.1.40, 4.1.1.3
   NAD + L-Malate <-> NADH + CO2 + Pyruvate  (cytosol)

5. (S)-Malate:NADP+ oxidoreductase(oxaloacetate-decarboxylating), EC 1.1.1.38, 1.1.1.39, 1.1.1.40, 4.1.1.3
   NADP + L-Malate <-> NADPH + CO2 + Pyruvate  (cytosol)

6. (R)-Lactate:NAD+ oxidoreductase, EC 1.1.1.28
   NADH + Pyruvate + H+ -> NAD + D-Lactate  (cytosol)

7. Oxaloacetate carboxy-lyase, EC 4.1.1.3
   Oxaloacetate + H+ -> CO2 + Pyruvate  (cytosol)

8. Acetyl adenylate:CoA ligase (AMP-forming), EC 6.2.1.1
   CoA + Acetyl adenylate -> AMP + Acetyl-CoA  (cytosol)

9. Acetate:CoA ligase (AMP-forming), EC 6.2.1.1
   PPi + Acetyl adenylate -> ATP + Acetate + H+  (cytosol)

10. S-(2-Hydroxyacyl)glutathione hydrolase, EC 3.1.2.6
   H2O + (R)-S-Lactoylglutathione -> GSH + H+ + D-Lactate  (cytosol)

11. NTP:pyruvate O2-phosphotransferase, EC 2.7.1.40
   Phosphoenolpyruvate + NDP -> Pyruvate + NTP  (cytosol)

12. (R)-S-Lactoylglutathione methylglyoxal-lyase (isomerizing), EC 4.4.1.5
   (R)-S-Lactoylglutathione -> GSH + 2-Oxopropanal  (cytosol)

13. (R)-Lactaldehyde:NAD+ oxidoreductase, EC 1.1.1.78, 1.1.1.79, 1.1.1.21
   NADH + H+ + 2-Oxopropanal -> NAD + D-Lactaldehyde  (cytosol)